One subsystem of KBase model GCF_000183405.1, a genome-scale metabolic model of Calditerrivibrio nitroreducens DSM 19672: 6 reactions and 8 genes.
The model file names no subsystems; reactions are grouped by the subsystem or pathway that their identifiers have in BiGG, VMH, KEGG or MetaCyc, so a group may be only a fragment of its pathway.

reaction | equation | compartment | EC | gene rule | PMID
succinate dehyrdogenase | FADH2 + Ubiquinone-8 → FAD + H+ + Ubiquinol-8 | cytosol | - | (CALNI_RS06330 and CALNI_RS06335) or CALNI_RS06345 | -
quinone reductase | NADH + H+ + 2-Demethylmenaquinone 8 → NAD + 2-Demethylmenaquinol 8 | cytosol | 1.6.5.2, 1.6.5.3 | CALNI_RS02770 and CALNI_RS03020 | -
Nitrate reductase (Ubiquinol-8) | 2 H+ [cytosol] + Nitrate [cytosol] + Ubiquinol-8 [cytosol] → H2O [cytosol] + 2 H+ [extracellular space] + Nitrite [cytosol] + Ubiquinone-8 [cytosol] | several | 1.7.99.4 | CALNI_RS09445 or (CALNI_RS09455 and CALNI_RS09460) | -
Nitrate reductase (Menaquinol-8) | 2 H+ [cytosol] + Nitrate [cytosol] + Menaquinol 8 [cytosol] ⇌ H2O [cytosol] + 2 H+ [extracellular space] + Nitrite [cytosol] + Menaquinone 8 [cytosol] | several | - | CALNI_RS09445 | -
NADH dehydrogenase (menaquinone-8 & 0 protons) | NADH + H+ + Menaquinone 8 → NAD + Menaquinol 8 | cytosol | 1.6.5.3 | CALNI_RS02770 and CALNI_RS03020 | -
cytochrome oxidase bd (menaquinol-8: 2 protons) | 0.5 O2 [cytosol] + 2 H+ [cytosol] + Menaquinol 8 [cytosol] → H2O [cytosol] + 2 H+ [extracellular space] + Menaquinone 8 [cytosol] | several | - | CALNI_RS06345 | -

Subsystem: Oxidative Phosphorylation